Ricinus_communis_SEED_model (dengxiao01/model_contorl): suberin monomers biosynthesis
Organism: Ricinus communis
6 reactions and 5 genes.
The model file names no subsystems; reactions are grouped by the subsystem or pathway that their identifiers have in BiGG, VMH, KEGG or MetaCyc, so a group may be only a fragment of its pathway.

reaction | equation | compartment | EC | gene rule | PMID
Feruloyl-CoA:tyramine N-(hydroxycinnamoyl)transferase | Feruloyl-CoA + Tyramine => CoA + H+ + N-Feruloyltyramine | cytosol_0 | 2.3.1.110 | 28507.m000166 | -
acyl-coa thiolase (c18:1(c9)) | H2O + cis-octadec-9-enoyl-coa => CoA + H+ + Oleate | peroxisome_0 | 3.1.2.-, 3.1.2.2 | 30174.m009021 | -
RXN-1103 | NADPH + O2 + H+ + 4-Coumarate => H2O + NADP + Caffeate | cytosol_0 | - | 29940.m000401 or 29940.m000400 | -
RXN-1103 | NADPH + O2 + H+ + 4-Coumarate => H2O + NADP + Caffeate | endoplasmic_Reticulum_0 | - | 29940.m000401 or 29940.m000400 | -
RXN-2121 | NADP + (9Z)-18-hydroxyoctadec-9-enoate <=> NADPH + H+ + 18-Oxooleate | cytosol_0 | 1.1.1.- | 28694.m000670 | -
RXN-2122 | H2O + NADP + 18-Oxooleate <=> NADPH + 2 H+ + 1,18-9Z-octadecenedioic acid | cytosol_0 | 1.2.1.- | unknown gene | -